Riboflavin metabolism in Fannyhessea vaginae
Subsystem of 82135.15 (emmamglass/ProbioticsAndWomensHealth), a genome-scale metabolic model of Fannyhessea vaginae. It holds 4 reactions and 5 genes.
The model file names no subsystems; reactions are grouped by the subsystem or pathway that their identifiers have in BiGG, VMH, KEGG or MetaCyc, so a group may be only a fragment of its pathway.
Identifiers like bson:S101395_04515 are KEGG genes, often of other species, which seem to stand in for this genome's matching genes.

1. 5-amino-6-(5-phosphoribitylamino)uracil phosphatase, EC 3.1.3.-, 3.1.3.104
   5-Amino-6--5-phosphoribitylaminouracil + H2O -> 4--1-D-Ribitylamino-5-aminouracil + Phosphate  (cytosol)
   Genes: bson:S101395_04515 or lali:LA20249_08940 or abae:CL176_10370

2. Fmn Hydrolase, EC 3.1.3.-, 3.1.3.102, 3.1.3.2
   H2O + FMN -> Riboflavin + Phosphate + H+  (cytosol)
   Genes: lali:LA20249_08940 or abae:CL176_10370

3. ATP:riboflavin 5'-phosphotransferase, EC 2.7.1.26
   ATP + Riboflavin <-> ADP + FMN  (cytosol)
   Genes: ols:Olsu_0999 or sbr:SY1_23010

4. ATP:FMN adenylyltransferase, EC 2.7.7.2
   ATP + FMN -> FAD + PPi  (cytosol)
   Genes: ols:Olsu_0999 or sbr:SY1_23010

Genes: bson:S101395_04515, lali:LA20249_08940, abae:CL176_10370, ols:Olsu_0999, sbr:SY1_23010